One subsystem of blankName (QuantitativeBiology/ai-hackathon-humangem), a genome-scale metabolic model of Homo sapiens: 93 reactions and 101 genes.

1. 5-Diphosphoinositol pentakisphosphate diphosphohydrolase, EC 2.7.4.21
   5-pp-inspP5 + H2O => H+ + myo-inositol-hexakisphosphate + Pi  (nucleus)
   Genes: IP6K2 or PPIP5K2 or IP6K3 or PPIP5K1 or IP6K1

2. ATP:1D-myo-inositol-1,3,4,6-tetrakisphosphate 5-phosphotransferase, EC 2.7.1.151
   1D-myo-inositol-1,3,4,6-tetrakisphosphate + ATP => 1D-myo-inositol-1,3,4,5,6-pentakisphosphate + ADP + H+  (nucleus)
   Genes: IPMK

3. MAR08836, EC 2.7.4.21
   1D-myo-inositol-bisdiphosphate-tetrakisphosphate + 2 H2O => 1D-myo-inositol-1,3,4,5,6-pentakisphosphate + H+ + Pi + PPi  (nucleus)
   Genes: IP6K2 or PPIP5K2 or IP6K3 or PPIP5K1 or IP6K1

4. Phosphatidylinositol 4-Phosphate 3-Kinase, Endoplasmic Reticulum, EC 2.7.1.68
   ATP + 1-phosphatidyl-1D-myo-inositol-4-phosphate => ADP + H+ + 1-phosphatidyl-1D-myo-inositol-3,4-bisphosphate  (endoplasmic reticulum)
   Genes: PIK3C2B
   Evidence: PMID 9830063

5. MAR00663, EC 3.1.4.11
   H2O + PI pool => 1,2-diacylglycerol-LD-PI pool + H+ + inositol-1-phosphate  (cytosol)
   Genes: PLCB4 or PLCH1 or PLCD4 or PLCG1 or PLCB2 or PLCE1 or PLCZ1 or PLCH2 or PLCB3 or PLCD3 or PLCB1 or PLCD1 or PLCG2 or PLCXD2
   Evidence: PMID 11509606, 7356635

6. MAR04308, EC 5.5.1.4
   inositol-1-phosphate => glucose-6-phosphate  (cytosol)
   Genes: ISYNA1
   Evidence: PMID 12941308

7. 1D-myo-inositol-3-phosphate lyase (isomerizing), EC 5.5.1.4
   glucose-6-phosphate => 1D-myo-inositol-3-phosphate  (cytosol)
   Genes: ISYNA1

8. 1D-myo-inositol 3-phosphate phosphohydrolase, EC 3.1.3.25
   1D-myo-inositol-3-phosphate + H2O => inositol + Pi  (cytosol)
   Genes: BPNT2 or IMPA1 or IMPA2

9. myo-Inositol:oxygen oxidoreductase, EC 1.13.99.1
   inositol + O2 => glucuronate + H+ + H2O  (cytosol)
   Genes: MIOX
   Evidence: PMID 15504367, 2226462, 6822903

10. 1D-myo-inositol 1-phosphate phosphohydrolase, EC 3.1.3.25
   H2O + inositol-1-phosphate => inositol + Pi  (cytosol)
   Genes: BPNT2 or IMPA1 or IMPA2
   Evidence: PMID 1319157, 2829849, 2906139, 2999094

11. ATP:1-phosphatidyl-1D-myo-inositol 3-phosphotransferase, EC 2.7.1.137
   ATP + PI pool => 1-phosphatidyl-1D-myo-inositol-3-phosphate + ADP + H+  (cytosol)
   Genes: PIK3C3

12. 1-Phosphatidyl-1D-myo-inositol 3-phosphate 3-phosphohydrolase, EC 3.1.3.64
   1-phosphatidyl-1D-myo-inositol-3-phosphate + H2O => PI pool + Pi  (cytosol)
   Genes: MTMR12 or MTM1
   Evidence: PMID 7556092

13. ATP:1-Phosphatidyl-1D-myo-inositol 4-phosphotransferase, EC 2.7.1.67
   ATP + PI pool => 1-phosphatidyl-1D-myo-inositol-4-phosphate + ADP + H+  (cytosol)
   Genes: PI4K2B or PI4KB or PI4K2A or PI4KA
   Evidence: PMID 7556092

14. ATP:1-Phosphatidyl-1D-myo-inositol 4-phosphotransferase, EC 3.1.3.-
   1-phosphatidyl-1D-myo-inositol-4-phosphate + H2O => PI pool + Pi  (cytosol)
   Genes: MTMR7 or PHPT1 or MTMR1 or MTMR2 or MTMR8 or TNS2 or NT5DC3 or FIG4 or NT5C or SGPP1 or CTDSPL2 or PTPRQ or MTMR6 or DUSP11 or SGPP2 or MTMR14 or INPPL1 or PMPCA or INPP5F or NT5M or PLPP6 or SACM1L or MDP1
   Evidence: PMID 7556092

15. MAR06579, EC 2.7.1.68
   ATP + PI pool => 1-phosphatidyl-1D-myo-inositol-5-phosphate + ADP + H+  (cytosol)
   Genes: PIP5K1B or PIP5K1A or PIP5KL1 or PIP5K1C
   Evidence: PMID 9211928, 10231032, 11493657, 10358929

16. ATP:1-phosphatidyl-1D-myo-inositol-5-phosphate 4-phosphotransferase, EC 2.7.1.149
   1-phosphatidyl-1D-myo-inositol-5-phosphate + ATP => ADP + H+ + phosphatidylinositol-4,5-bisphosphate  (cytosol)
   Genes: PIP4K2A or PIP4K2C or PIP4K2B
   Evidence: PMID 9356448, 7567999, 11756679, 9295334, 7567999, 11756679, 9356448, 7556092

17. Phosphatidyl-myo-inositol-4,5-bisphosphate 4-phosphohydrolase, EC 3.1.3.36
   H2O + phosphatidylinositol-4,5-bisphosphate => 1-phosphatidyl-1D-myo-inositol-4-phosphate + Pi  (cytosol)
   Genes: SYNJ2 or OCRL or INPP5E or SYNJ1 or INPP5B

18. ATP:1-phosphatidyl-1D-myo-inositol-4-phosphate 3-phosphotransferase, EC 2.7.1.154
   1-phosphatidyl-1D-myo-inositol-4-phosphate + ATP => 1-phosphatidyl-1D-myo-inositol-3,4-bisphosphate + ADP + H+  (cytosol)
   Genes: (PIK3C2A and PIK3C2B) or PIK3C2G or PIK3R5

19. 1-phosphatidyl-1D-myo-inositol-3,4-bisphosphate 4-phosphohydrolase, EC 3.1.3.66
   1-phosphatidyl-1D-myo-inositol-3,4-bisphosphate + H2O => 1-phosphatidyl-1D-myo-inositol-3-phosphate + Pi  (cytosol)
   Genes: INPP4A or INPP4B

20. ATP:1-phosphatidyl-1D-myo-inositol-3-phosphate 5-phosphotransferase, EC 2.7.1.150
   1-phosphatidyl-1D-myo-inositol-3-phosphate + ATP => 1-phosphatidyl-myo-inositol-3,5-bisphosphate + ADP + H+  (cytosol)
   Genes: PIKFYVE
   Evidence: PMID 9211928, 10231032, 11493657, 10358929

21. MAR06545, EC 3.1.3.-
   1-phosphatidyl-myo-inositol-3,5-bisphosphate + H2O => 1-phosphatidyl-1D-myo-inositol-3-phosphate + Pi  (cytosol)
   Genes: MTMR7 or PHPT1 or MTMR1 or MTMR2 or MTMR8 or TNS2 or NT5DC3 or FIG4 or NT5C or SGPP1 or CTDSPL2 or PTPRQ or MTMR6 or DUSP11 or SGPP2 or MTMR14 or INPPL1 or PMPCA or INPP5F or ASB12 or NT5M or PLPP6 or SACM1L or MDP1

22. MAR08813, EC 2.7.1.68
   1-phosphatidyl-1D-myo-inositol-3-phosphate + ATP => 1-phosphatidyl-1D-myo-inositol-3,4-bisphosphate + ADP + H+  (cytosol)
   Genes: PIP5K1B or PIP5K1A or PIP5KL1 or PIP5K1C

23. 1-Phosphatidyl-1D-myo-inositol 3,4-bisphosphate 3-phosphohydrolase, EC 3.1.3.67
   1-phosphatidyl-1D-myo-inositol-3,4-bisphosphate + H2O => 1-phosphatidyl-1D-myo-inositol-4-phosphate + Pi  (cytosol)
   Genes: TPTE2 or PTEN

24. ATP:1-phosphatidyl-1D-myo-inositol-4-phosphate 5-phosphotransferase, EC 2.7.1.68
   1-phosphatidyl-1D-myo-inositol-4-phosphate + ATP => ADP + H+ + phosphatidylinositol-4,5-bisphosphate  (cytosol)
   Genes: PIP5K1B or PIP5K1A or PIP5KL1 or PIP5K1C

25. 1-phosphatidyl-1D-myo-inositol-4,5-bisphosphate 4-phosphohydrolase, EC 3.1.3.78
   H2O + phosphatidylinositol-4,5-bisphosphate => 1-phosphatidyl-1D-myo-inositol-5-phosphate + Pi  (cytosol)
   Genes: PIP4P2 or PIP4P1

26. MAR06583, EC 3.1.3.67
   1-phosphatidyl-1D-myo-inositol-5-phosphate + H2O => PI pool + Pi  (cytosol)
   Genes: TPTE2 or PTEN
   Evidence: PMID 7556092, 9367831

27. MAR06587, EC 2.7.1.137
   1-phosphatidyl-1D-myo-inositol-5-phosphate + ATP => 1-phosphatidyl-myo-inositol-3,5-bisphosphate + ADP + H+  (cytosol)
   Genes: PIK3C3
   Evidence: PMID 9211928, 9043658, 11493657, 10358929

28. MAR08824, EC 2.7.1.137
   1-phosphatidyl-1D-myo-inositol-5-phosphate + ATP => ADP + H+ + phosphatidylinositol-3,5-bisphosphate  (cytosol)
   Genes: PIK3C3

29. MAR06591, EC 3.1.3.-
   H2O + phosphatidylinositol-3,5-bisphosphate => 1-phosphatidyl-1D-myo-inositol-5-phosphate + Pi  (cytosol)
   Genes: MTMR7 or PHPT1 or MTMR1 or MTMR2 or MTMR8 or TNS2 or NT5DC3 or FIG4 or NT5C or SGPP1 or CTDSPL2 or PTPRQ or MTMR6 or DUSP11 or SGPP2 or MTMR14 or INPPL1 or PMPCA or INPP5F or NT5M or PLPP6 or SACM1L or MDP1
   Evidence: PMID 7556092

30. MAR06595, EC 2.7.1.68
   ATP + phosphatidylinositol-3,5-bisphosphate => ADP + H+ + phosphatidylinositol-3,4,5-trisphosphate  (cytosol)
   Genes: PIP5K1B or PIP5K1A or PIP5KL1 or PIP5K1C
   Evidence: PMID 9211928, 10231032, 11493657, 10358929

31. Phosphatidylinositol-3,4,5-trisphosphate 3-phosphohydrolase, EC 3.1.3.67
   H2O + phosphatidylinositol-3,4,5-trisphosphate => phosphatidylinositol-4,5-bisphosphate + Pi  (cytosol)
   Genes: TPTE2 or PTEN

32. ATP:1-phosphatidyl-1D-myo-inositol-4,5-bisphosphate 3-phosphotransferase, EC 2.7.1.153
   ATP + phosphatidylinositol-4,5-bisphosphate => ADP + H+ + phosphatidylinositol-3,4,5-trisphosphate  (cytosol)
   Genes: (PIK3CA and PIK3R1) or PIK3CB or PIK3R2 or PIK3CG or PIK3R3 or PIK3R5 or PIK3CD

33. 1-phosphatidyl-1D-myo-inositol-3,4,5-trisphosphate 5-phosphohydrolase, EC 3.1.3.-
   H2O + phosphatidylinositol-3,4,5-trisphosphate => 1-phosphatidyl-1D-myo-inositol-3,4-bisphosphate + Pi  (cytosol)
   Genes: MTMR7 or PHPT1 or MTMR1 or MTMR2 or MTMR8 or TNS2 or NT5DC3 or FIG4 or NT5C or SGPP1 or CTDSPL2 or PTPRQ or MTMR6 or DUSP11 or SGPP2 or MTMR14 or INPPL1 or PMPCA or INPP5F or ASB12 or NT5M or PLPP6 or SACM1L or MDP1
   Evidence: PMID 7556092

34. MAR06592, EC 2.7.1.68
   1-phosphatidyl-1D-myo-inositol-3,4-bisphosphate + ATP => ADP + H+ + phosphatidylinositol-3,4,5-trisphosphate  (cytosol)
   Genes: PIP5K1B or PIP5K1A or PIP5KL1 or PIP5K1C
   Evidence: PMID 9211928, 10231032, 11493657, 10358929

35. MAR06558, EC 3.1.3.67
   H2O + phosphatidylinositol-3,4,5-trisphosphate => phosphatidylinositol-3,5-bisphosphate + Pi  (cytosol)
   Genes: TPTE2 or PTEN
   Evidence: PMID 7556092

36. 1-Phosphatidyl-1D-myo-inositol-4,5-bisphosphate inositoltrisphosphohydrolase, EC 3.1.4.11
   H2O + phosphatidylinositol-4,5-bisphosphate => 1,2-diacylglycerol-LD-PI pool + D-myo-inositol-1,4,5-trisphosphate + H+  (cytosol)
   Genes: PLCB4 or PLCH1 or PLCD4 or PLCG1 or PLCB2 or PLCE1 or PLCZ1 or PLCH2 or PLCB3 or PLCD3 or PLCB1 or PLCD1 or PLCG2 or PLCXD2

37. D-myo-Inositol-1,4,5-trisphosphate 5-phosphohydrolase, EC 3.1.3.56
   D-myo-inositol-1,4,5-trisphosphate + H2O => 1D-myo-inositol-1,4-bisphosphate + Pi  (cytosol)
   Genes: INPP5A or INPP5K or INPP5J

38. D-myo-Inositol-1,4-bisphosphate 1-phosphohydrolase, EC 3.1.3.57
   1D-myo-inositol-1,4-bisphosphate + H2O => 1D-myo-inositol-4-phosphate + Pi  (cytosol)
   Genes: INPP1

39. 1D-myo-inositol 4-phosphate phosphohydrolase, EC 3.1.3.25
   1D-myo-inositol-4-phosphate + H2O => inositol + Pi  (cytosol)
   Genes: BPNT2 or IMPA1 or IMPA2

40. MAR08806
   1D-myo-inositol-1,4-bisphosphate + H2O => inositol-1-phosphate + Pi  (cytosol)

41. ATP:1D-myo-inositol-1,4,5-trisphosphate 3-phosphotransferase, EC 2.7.1.127
   ATP + D-myo-inositol-1,4,5-trisphosphate => 1D-myo-inositol-1,3,4,5-tetrakisphosphate + ADP + H+  (cytosol)
   Genes: ITPKC or ITPKA or ITPKB

42. D-myo-Inositol 1,3,4,5-tetrakisphosphate 3-phosphohydrolase, EC 3.1.3.62
   1D-myo-inositol-1,3,4,5-tetrakisphosphate + H2O => D-myo-inositol-1,4,5-trisphosphate + Pi  (cytosol)
   Genes: MINPP1

43. ATP:1D-myo-inositol-1,4,5-trisphosphate 6-phosphotransferase, EC 2.7.1.151
   ATP + D-myo-inositol-1,4,5-trisphosphate => 1D-myo-inositol-1,4,5,6-tetrakisphosphate + ADP + H+  (cytosol)
   Genes: IPMK

44. ATP:1D-myo-inositol-1,4,5,6-tetrakisphosphate 3-phosphotransferase, EC 2.7.1.151
   1D-myo-inositol-1,4,5,6-tetrakisphosphate + ATP => 1D-myo-inositol-1,3,4,5,6-pentakisphosphate + ADP + H+  (cytosol)
   Genes: IPMK

45. ATP:1D-myo-inositol-3,4,5,6-tetrakisphosphate 1-phosphotransferase, EC 2.7.1.134
   1D-myo-inositol-1,3,4,5,6-pentakisphosphate + ADP + H+ <=> 1D-myo-inositol-3,4,5,6-tetrakisphosphate + ATP  (cytosol)
   Genes: ITPK1

46. ATP:1D-myo-inositol 1,3,4,5,6-pentakisphosphate 2-phosphotransferase, EC 2.7.1.158
   1D-myo-inositol-1,3,4,5,6-pentakisphosphate + ATP => ADP + H+ + myo-inositol-hexakisphosphate  (cytosol)
   Genes: IPPK

47. ATP:1D-myo-inositol-hexakisphosphate 5-phosphotransferase, EC 2.7.4.21
   ATP + myo-inositol-hexakisphosphate => 5-pp-inspP5 + ADP  (cytosol)
   Genes: IP6K2 or PPIP5K2 or IP6K3 or PPIP5K1 or IP6K1

48. 5-Diphosphoinositol pentakisphosphate diphosphohydrolase, EC 3.6.1.52
   5-pp-inspP5 + H2O => H+ + myo-inositol-hexakisphosphate + Pi  (cytosol)
   Genes: NUDT10 or NUDT4 or NUDT11 or NUDT3

49. ATP:1D-myo-inositol-5-diphosphate-pentakisphosphate phosphotransferase, EC 2.7.4.24
   5-pp-inspP5 + ATP => 1D-myo-inositol-bisdiphosphate-tetrakisphosphate + ADP  (cytosol)
   Genes: PPIP5K2 or PPIP5K1

50. MAR08835, EC 2.7.4.21
   1D-myo-inositol-bisdiphosphate-tetrakisphosphate + 2 H2O => 1D-myo-inositol-1,3,4,5,6-pentakisphosphate + H+ + Pi + PPi  (cytosol)
   Genes: IP6K2 or PPIP5K2 or IP6K3 or PPIP5K1 or IP6K1

51. MAR10067
   1D-myo-inositol-1,3,4,5,6-pentakisphosphate + H2O => 1D-myo-inositol-1,4,5,6-tetrakisphosphate + Pi  (cytosol)
   Genes: IPMK

52. MAR10068
   1D-myo-inositol-1,4,5,6-tetrakisphosphate + H2O => D-myo-inositol-1,4,5-trisphosphate + Pi  (cytosol)

53. D-myo-Inositol 1,3,4,5-tetrakisphosphate 5-phosphohydrolase, EC 3.1.3.56, 3.1.3.86
   1D-myo-inositol-1,3,4,5-tetrakisphosphate + H2O => 1D-myo-inositol-1,3,4-trisphosphate + Pi  (cytosol)
   Genes: INPP5A or INPP5K or INPP5D or INPP5J

54. ATP:1D-myo-inositol-1,3,4-trisphosphate 5-phosphotransferase, EC 2.7.1.159
   1D-myo-inositol-1,3,4-trisphosphate + ATP => 1D-myo-inositol-1,3,4,5-tetrakisphosphate + ADP + H+  (cytosol)
   Genes: ITPK1

55. ATP:1D-myo-inositol-1,3,4-trisphosphate 6-phosphotransferase, EC 2.7.1.159
   1D-myo-inositol-1,3,4-trisphosphate + ATP => 1D-myo-inositol-1,3,4,6-tetrakisphosphate + ADP + H+  (cytosol)
   Genes: ITPK1

56. ATP:1D-myo-inositol-1,3,4,6-tetrakisphosphate 5-phosphotransferase, EC 2.7.1.140
   1D-myo-inositol-1,3,4,6-tetrakisphosphate + ATP => 1D-myo-inositol-1,3,4,5,6-pentakisphosphate + ADP + H+  (cytosol)
   Genes: IPMK

57. D-myo-Inositol 1,3,4-trisphosphate 1-phosphohydrolase, EC 3.1.3.57
   1D-myo-inositol-1,3,4-trisphosphate + H2O => 1D-myo-inositol-3,4-bisphosphate + Pi  (cytosol)
   Genes: INPP1

58. D-myo-Inositol-3,4-bisphosphate 4-phosphohydrolase, EC 3.1.3.66
   1D-myo-inositol-3,4-bisphosphate + H2O => 1D-myo-inositol-3-phosphate + Pi  (cytosol)
   Genes: INPP4A or INPP4B

59. MAR08801
   1D-myo-inositol-1,3,4-trisphosphate + H2O => inositol-1,3-bisphosphate + Pi  (cytosol)

60. D-myo-Inositol-1,3-bisphosphate 3-phosphohydrolase
   H2O + inositol-1,3-bisphosphate => inositol-1-phosphate + Pi  (cytosol)
   Genes: MTM1

61. MAR08822, EC 3.1.4.11
   1-phosphatidyl-1D-myo-inositol-4-phosphate + H2O => 1,2-diacylglycerol-LD-PI pool + 1D-myo-inositol-1,4-bisphosphate + H+  (cytosol)
   Genes: PLCB4 or PLCH1 or PLCD4 or PLCG1 or PLCB2 or PLCE1 or PLCZ1 or PLCH2 or PLCB3 or PLCD3 or PLCB1 or PLCD1 or PLCG2 or PLCXD2

62. MAR08815, EC 2.7.1.68
   1-phosphatidyl-1D-myo-inositol-3-phosphate + ATP => ADP + H+ + phosphatidylinositol-3,5-bisphosphate  (cytosol)
   Genes: PIP5K1B or PIP5K1A or PIP5KL1 or PIP5K1C

63. MAR06580, EC 2.7.1.68
   ATP + PI pool => 1-phosphatidyl-1D-myo-inositol-5-phosphate + ADP + H+  (Golgi apparatus)
   Genes: PIP5K1B or PIP5K1A or PIP5KL1 or PIP5K1C
   Evidence: PMID 9211928, 10231032, 11493657, 10358929

64. MAR06584, EC 3.1.3.67
   1-phosphatidyl-1D-myo-inositol-5-phosphate + H2O => PI pool + Pi  (Golgi apparatus)
   Genes: TPTE2 or PTEN
   Evidence: PMID 7556092, 9367831

65. MAR06588, EC 2.7.1.137
   1-phosphatidyl-1D-myo-inositol-5-phosphate + ATP => 1-phosphatidyl-myo-inositol-3,5-bisphosphate + ADP + H+  (Golgi apparatus)
   Genes: PIK3C3
   Evidence: PMID 9211928, 9043658, 11493657, 10358929

66. MAR06581, EC 2.7.1.68
   ATP + PI pool => 1-phosphatidyl-1D-myo-inositol-5-phosphate + ADP + H+  (endoplasmic reticulum)
   Genes: PIP5K1B or PIP5K1A or PIP5KL1 or PIP5K1C
   Evidence: PMID 9211928, 10231032, 11493657, 10358929

67. MAR06585, EC 3.1.3.67
   1-phosphatidyl-1D-myo-inositol-5-phosphate + H2O => PI pool + Pi  (endoplasmic reticulum)
   Genes: TPTE2 or PTEN
   Evidence: PMID 7556092, 9367831

68. ATP:1-phosphatidyl-1D-myo-inositol 3-phosphotransferase, EC 2.7.1.154
   ATP + PI pool => 1-phosphatidyl-1D-myo-inositol-3-phosphate + ADP + H+  (endoplasmic reticulum)
   Genes: (PIK3C2A and PIK3C2B) or PIK3C2G

69. MAR06589, EC 2.7.1.137
   1-phosphatidyl-1D-myo-inositol-5-phosphate + ATP => 1-phosphatidyl-myo-inositol-3,5-bisphosphate + ADP + H+  (endoplasmic reticulum)
   Genes: PIK3C3
   Evidence: PMID 9211928, 9043658, 11493657, 10358929

70. MAR08825, EC 2.7.1.154
   1-phosphatidyl-1D-myo-inositol-5-phosphate + ATP => ADP + H+ + phosphatidylinositol-3,5-bisphosphate  (endoplasmic reticulum)
   Genes: (PIK3C2A and PIK3C2B) or PIK3C2G

71. MAR08799, EC 2.7.1.151
   1D-myo-inositol-1,3,4,5-tetrakisphosphate + ATP => 1D-myo-inositol-1,3,4,5,6-pentakisphosphate + ADP + H+  (nucleus)
   Genes: IPMK

72. ATP:1D-myo-inositol-1,4,5,6-tetrakisphosphate 3-phosphotransferase, EC 2.7.1.151
   1D-myo-inositol-1,4,5,6-tetrakisphosphate + ATP => 1D-myo-inositol-1,3,4,5,6-pentakisphosphate + ADP + H+  (nucleus)
   Genes: IPMK

73. ATP:1D-myo-inositol-1,4,5-trisphosphate 6-phosphotransferase, EC 2.7.1.151
   ATP + D-myo-inositol-1,4,5-trisphosphate => 1D-myo-inositol-1,4,5,6-tetrakisphosphate + ADP + H+  (nucleus)
   Genes: IPMK

74. ATP:1D-myo-inositol-1,4,5-trisphosphate 3-phosphotransferase, EC 2.7.1.151
   ATP + D-myo-inositol-1,4,5-trisphosphate => 1D-myo-inositol-1,3,4,5-tetrakisphosphate + ADP + H+  (nucleus)
   Genes: IPMK

75. Phosphatidylinositol-3,4,5-trisphosphate 3-phosphohydrolase, EC 3.1.3.67
   H2O + phosphatidylinositol-3,4,5-trisphosphate => phosphatidylinositol-4,5-bisphosphate + Pi  (nucleus)
   Genes: PTEN

76. ATP:1-phosphatidyl-1D-myo-inositol-4,5-bisphosphate 3-phosphotransferase
   ATP + phosphatidylinositol-4,5-bisphosphate => ADP + H+ + phosphatidylinositol-3,4,5-trisphosphate  (nucleus)
   Genes: PIK3CB or PIK3CG or PIK3CA or PIK3CD

77. 1-phosphatidyl-1D-myo-inositol-3,4,5-trisphosphate 5-phosphohydrolase
   H2O + phosphatidylinositol-3,4,5-trisphosphate => 1-phosphatidyl-1D-myo-inositol-3,4-bisphosphate + Pi  (nucleus)
   Genes: INPPL1 or INPP5D

78. 1-Phosphatidyl-1D-myo-inositol 3,4-bisphosphate 3-phosphohydrolase
   1-phosphatidyl-1D-myo-inositol-3,4-bisphosphate + H2O => 1-phosphatidyl-1D-myo-inositol-4-phosphate + Pi  (nucleus)
   Genes: MTM1

79. ATP:1-phosphatidyl-1D-myo-inositol-4-phosphate 3-phosphotransferase
   1-phosphatidyl-1D-myo-inositol-4-phosphate + ATP => 1-phosphatidyl-1D-myo-inositol-3,4-bisphosphate + ADP + H+  (nucleus)
   Genes: (PIK3C2A and PIK3C2B) or PIK3C2G

80. 1-phosphatidyl-1D-myo-inositol-3,4-bisphosphate 4-phosphohydrolase
   1-phosphatidyl-1D-myo-inositol-3,4-bisphosphate + H2O => 1-phosphatidyl-1D-myo-inositol-3-phosphate + Pi  (nucleus)
   Genes: INPP4A or INPP4B

81. 1-Phosphatidyl-1D-myo-inositol 3-phosphate 3-phosphohydrolase
   1-phosphatidyl-1D-myo-inositol-3-phosphate + H2O => PI pool + Pi  (nucleus)
   Genes: MTM1

82. ATP:1-phosphatidyl-1D-myo-inositol 3-phosphotransferase
   ATP + PI pool => 1-phosphatidyl-1D-myo-inositol-3-phosphate + ADP + H+  (nucleus)
   Genes: PIK3C3

83. MAR08814
   1-phosphatidyl-1D-myo-inositol-3-phosphate + ATP => 1-phosphatidyl-1D-myo-inositol-3,4-bisphosphate + ADP + H+  (nucleus)
   Genes: PIP5K1B or PIP5K1A or PIP5KL1 or PIP5K1C

84. MAR08811
   1-phosphatidyl-1D-myo-inositol-3,4-bisphosphate + ATP => ADP + H+ + phosphatidylinositol-3,4,5-trisphosphate  (nucleus)
   Genes: PIP5K1B or PIP5K1A or PIP5KL1 or PIP5K1C

85. ATP:1-Phosphatidyl-1D-myo-inositol 4-phosphotransferase
   ATP + PI pool => 1-phosphatidyl-1D-myo-inositol-4-phosphate + ADP + H+  (nucleus)
   Genes: PI4K2B or PI4KB or PI4K2A or PI4KA

86. ATP:1-Phosphatidyl-1D-myo-inositol 4-phosphotransferase
   1-phosphatidyl-1D-myo-inositol-4-phosphate + H2O => PI pool + Pi  (nucleus)

87. MAR08831
   ATP + PI pool => 1-phosphatidyl-1D-myo-inositol-5-phosphate + ADP + H+  (nucleus)
   Genes: PIP5K1B or PIP5K1A or PIP5KL1 or PIP5K1C

88. ATP:1-phosphatidyl-1D-myo-inositol-5-phosphate 4-phosphotransferase
   1-phosphatidyl-1D-myo-inositol-5-phosphate + ATP => ADP + H+ + phosphatidylinositol-4,5-bisphosphate  (nucleus)
   Genes: PIP4K2A or PIP4K2C or PIP4K2B

89. Phosphatidyl-myo-inositol-4,5-bisphosphate 4-phosphohydrolase
   H2O + phosphatidylinositol-4,5-bisphosphate => 1-phosphatidyl-1D-myo-inositol-4-phosphate + Pi  (nucleus)
   Genes: SYNJ2 or OCRL or INPP5E or SYNJ1 or INPP5B

90. ATP:1-phosphatidyl-1D-myo-inositol-4-phosphate 5-phosphotransferase
   1-phosphatidyl-1D-myo-inositol-4-phosphate + ATP => ADP + H+ + phosphatidylinositol-4,5-bisphosphate  (nucleus)
   Genes: PIP5K1B or PIP5K1A or PIP5KL1 or PIP5K1C

91. 1-Phosphatidyl-1D-myo-inositol-4,5-bisphosphate inositoltrisphosphohydrolase, EC 3.1.4.11
   H2O + phosphatidylinositol-4,5-bisphosphate => D-myo-inositol-1,4,5-trisphosphate + H+ + 1,2-diacylglycerol-LD-PI pool  (nucleus)
   Genes: PLCB4 or PLCD4 or PLCG1 or PLCB2 or PLCE1 or PLCZ1 or PLCB3 or PLCD3 or PLCB1 or PLCD1 or PLCG2

92. MAR08823, EC 3.1.4.11
   1-phosphatidyl-1D-myo-inositol-4-phosphate + H2O => 1D-myo-inositol-1,4-bisphosphate + H+ + 1,2-diacylglycerol-LD-PI pool  (nucleus)
   Genes: PLCB1

93. MAR08833, EC 3.1.4.11
   H2O + PI pool => H+ + inositol-1-phosphate + 1,2-diacylglycerol-LD-PI pool  (nucleus)
   Genes: PLCB1

Subsystem: Inositol phosphate metabolism